sucrose synthesis, gluconeogenesis, glycolysis in Arabidopsis thaliana
Subsystem of Arnold2014_WT_cold_Loopless (HAHerrmann/FluxSamplingCol0Fum2), a genome-scale metabolic model of Arabidopsis thaliana. It holds 3 reactions and 10 genes.

1. TP isomerase, EC 5.3.1.1
   Glyceraldehyde 3-phosphate → Dihydroxyacetone phosphate  (cytosol)
   Genes: 2*(TPI [AT3G55440] or TIM [AT2G21170]) Closed in the default model.

2. FBP aldolase, EC 4.1.2.13
   Dihydroxyacetone phosphate + Glyceraldehyde 3-phosphate → Fructose 1,6-bisphosphate  (cytosol)
   Genes: 4*(FBA7 [AT4G26520] or FBA5 [AT4G26530] or FBA8 [AT3G52930] or FBA6 [AT2G36460] or FBA4 [AT5G03690]) Closed in the default model.

3. FBPase_c, EC 3.1.3.11
   H2O, water + Fructose 1,6-bisphosphate → Orthophosphate + Fructose 6-phosphate  (cytosol)
   Genes: 4*(FBP [AT1G43670]) Closed in the default model.